Methionine Metabolism in an organism or community that the file does not name
Subsystem of SRR9222043.asm1 (Gibbons-Lab/2021_microbiome_course_data), a genome-scale metabolic model of an organism or community that the file does not name. It holds 25 reactions and 14 genes.
The model file names no subsystems; reactions are grouped by the subsystem or pathway that their identifiers have in BiGG, VMH, KEGG or MetaCyc, so a group may be only a fragment of its pathway.

- 1,2-Dihydroxy-5-(methylthio)pent-1-en-3-one + O2 → 4-Methylthio-2-oxobutanoate + Formate + H+ in the cytosol. Acireductone dioxygenase (EC 1.13.11.54), no gene assigned.
- 4-Methylthio-2-oxobutanoate + L-Glutamate ⇌ 2-Oxoglutarate + H+ + L-Methionine in the cytosol. Methionine transaminase (EC 2.6.1.5, 2.6.1.57), encoded by k141_166_43.
- ATP + H2O + L-Methionine → S-Adenosyl-L-methionine + Phosphate + Diphosphate in the cytosol. Methionine adenosyltransferase (EC 2.5.1.6), encoded by k141_50_1.
- S-Adenosyl-L-methionine + Cytosine ⇌ 5-Methylcytosine + S-Adenosyl-L-homocysteine + H+ in the cytosol. Cytosine 5 methyltransferase (EC 2.1.1.37), no gene assigned.
- S-Adenosyl-L-homocysteine + H2O → Adenine + S-Ribosyl-L-homocysteine in the cytosol. S-adenosylhomocysteine nucleosidase (EC 3.2.2.9), encoded by k141_116_111.
- S-Ribosyl-L-homocysteine → 4,5-dihydroxy-2,3-pentanedione + L-Homocysteine in the cytosol. S-ribosylhomocysteine cleavage enzyme (EC 4.4.1.21), encoded by k141_141_17.
- S-Adenosyl-L-homocysteine + H2O ⇌ Adenosine + L-Homocysteine in the cytosol. Adenosylhomocysteinase (EC 3.3.1.1), encoded by k141_116_111.
- L-Homocysteine + L-Serine → L-Cystathionine + H2O in the cytosol. Cystathionine beta synthase (EC 4.2.1.22), encoded by k141_178_49.
- L-Cystathionine + H2O → 2-Oxobutanoate + L-Cysteine + Ammonium in the cytosol. Cystathionine g lyase (EC 4.4.1.1), encoded by k141_25_47.
- L-Cysteine + O-Succinyl-L-homoserine → L-Cystathionine + H+ + Succinate in the cytosol. O-succinylhomoserine lyase (L-cysteine) (EC 2.5.1.48), encoded by k141_25_47.
- L-Cystathionine + H2O → L-Homocysteine + Ammonium + Pyruvate in the cytosol. Cystathionine b-lyase (EC 4.4.1.8), encoded by k141_166_43 or k141_25_47 or k141_31_3.
- S-Adenosyl-L-methionine + L-Homocysteine → S-Adenosyl-L-homocysteine + H+ + L-Methionine in the cytosol. Homocysteine S-methyltransferase (EC 2.1.1.10), encoded by k141_116_129.
- H2O + L-Methionine → 2-Oxobutanoate + Methanethiol + Ammonium in the cytosol. Methionine g lyase (EC 4.4.1.11), encoded by k141_25_47.
- O Acetyl L homoserine + Methanethiol → Acetate + H+ + L-Methionine in the cytosol. O acetylhomoserine  thiol  lyase (EC 2.5.1.49), encoded by k141_25_47 or (k141_178_49 and k141_25_47).
- Acetate + H+ + L-Homocysteine + Sulfite + Oxidized thioredoxin → O Acetyl L homoserine + Reduced thioredoxin + Thiosulfate in the cytosol. HCYSS2, encoded by k141_25_47.
- O Acetyl L homoserine + Hydrogen sulfide → Acetate + H+ + L-Homocysteine in the cytosol. O acetylhomoserine  thiol  lyase (EC 2.5.1.49), encoded by k141_25_47.
- 5-Methyltetrahydrofolate + L-Homocysteine → H+ + L-Methionine + 5,6,7,8-Tetrahydrofolate in the cytosol. Methionine synthase (EC 2.1.1.13), encoded by k141_164_11.
- L-Homocysteine + 5 Methyltetrahydropteroyltri L glutamate C25H36N8O12 → Tetrahydropteroyltri L glutamate C24H34N8O12 + L-Methionine in the cytosol. 5 methyltetrahydropteroyltriglutamate homocysteine S methyltransferase (EC 2.1.1.14), encoded by k141_164_11.
- Hydrogen sulfide + O-Succinyl-L-homoserine ⇌ L-Homocysteine + Succinate + H+ in the cytosol. O succinylhomoserine lyase  H2S (EC 2.5.1.-, 2.5.1.48), encoded by k141_25_47.
- Hydrogen sulfide + O-Succinyl-L-homoserine ⇌ H+ + L-Homocysteine + Succinate in the cytosol. O-succinylhomoserine lyase (H2S) (EC 2.5.1.-, 2.5.1.48), encoded by k141_25_47.
- L-Methionine Sulfoxide + Reduced thioredoxin → H2O + L-Methionine + Oxidized thioredoxin in the cytosol. L-methionine-S-oxide reductase (EC 1.8.4.13, 1.8.4.14), encoded by k141_118_25 or k141_119_7 or (k141_116_152 and k141_118_25) or (k141_116_152 and k141_31_12) or (k141_118_25 and k141_119_7) or (k141_119_7 and k141_31_12).
- L-methionine-R-sulfoxide + Reduced thioredoxin → H2O + L-Methionine + Oxidized thioredoxin in the cytosol. L-methionine-R-sulfoxide reductase (EC 1.8.4.14), encoded by k141_118_25 or k141_119_7 or (k141_116_152 and k141_118_25) or (k141_116_152 and k141_31_12) or (k141_118_25 and k141_119_7) or (k141_119_7 and k141_31_12).
- Acetyl-CoA + L-Homoserine → O Acetyl L homoserine + CoA in the cytosol. Homoserine O trans acetylase (EC 2.3.1.31), encoded by k141_164_13 or k141_25_47.
- L-Homoserine + Succinyl-CoA → CoA + O-Succinyl-L-homoserine in the cytosol. Homoserine O-succinyltransferase (EC 2.3.1.46), encoded by k141_164_13.
- H2O + O-Succinyl-L-homoserine → 2-Oxobutanoate + H+ + Ammonium + Succinate in the cytosol. O succinylhomoserine lyase  elimination   reversible (EC 2.5.1.48, 4.2.99.9), encoded by k141_25_47.